AGORA2 Acinetobacter lwoffii TG19636: Methane metabolism
Organism: Acinetobacter lwoffii TG19636
4 reactions and 3 genes.

1. alpha,beta-Dihydroxyethyl-TPP:formaldehyde glycolaldehydetransferase (FALDGAT)
   alpha,beta-Dihydroxyethyl-ThDP + formaldehyde <=> glycerone + H+ + Thiamine diphosphate  (cytosol)
   Genes: WP_004732318.1

2. D-Xylulose-5-phosphate:formaldehyde glycolaldehydetransferase (X5PGAT)
   formaldehyde + D-xylulose 5-phosphate(2-) <=> glycerone + Glyceraldehyde 3-phosphate  (cytosol)
   Genes: WP_004732318.1

3. formaldehyde dehydrogenase (FALDH2), EC 1.1.1, 1.1.1.284
   hydroxymethylglutathione + NAD+ <=> S-formylglutathionate(1-) + H+ + NADH  (cytosol)
   Genes: B799_RS0101985

4. S-(hydroxymethyl)glutathione:NADP+ oxidoreductase (SHMGTyOX), EC 1.1.1.284
   S-(hydroxymethyl)glutathione(1-) + NADP+ <=> S-formylglutathionate(1-) + H+ + NADPH  (cytosol)
   Genes: WP_004728975.1 or B799_RS0101985

Genes: WP_004732318.1, B799_RS0101985, WP_004728975.1